Tryptophan metabolism in Microcystis aeruginosa TAIHU98
Subsystem of Microcystis_aeruginosa_TAIHU98_net_KBase_model (jackmeersman/ComputationalBiologyResearch), a genome-scale metabolic model of Microcystis aeruginosa TAIHU98. It holds 5 reactions and 2 genes.
The model file names no subsystems; reactions are grouped by the subsystem or pathway that their identifiers have in BiGG, VMH, KEGG or MetaCyc, so a group may be only a fragment of its pathway.

- CO2 + 5-Hydroxykynurenamine ⇌ H+ + 5-Hydroxykynurenine in the cytosol_0. 5-Hydroxykynurenamine decarboxy-lyase (EC 4.1.1.28), encoded by kb|g.24499.CDS.1393.
- L-Tryptophan + H+ → CO2 + Tryptamine in the cytosol_0. L-Tryptophan decarboxy-lyase (EC 4.1.1.105, 4.1.1.28), encoded by kb|g.24499.CDS.1393.
- H2O + NADP + 5-(2'-Formylethyl)-4,6-dihydroxypicolinate ⇌ NADPH + 2 H+ + 5-(2'-Carboxyethyl)-4,6-dihydroxypicolinate in the cytosol_0. rxn03366 (EC 1.2.1.-), encoded by kb|g.24499.CDS.2684.
- H2O + NAD + 5-(2'-Formylethyl)-4,6-dihydroxypicolinate ⇌ NADH + 2 H+ + 5-(2'-Carboxyethyl)-4,6-dihydroxypicolinate in the cytosol_0. rxn03365 (EC 1.2.1.-), encoded by kb|g.24499.CDS.2684.
- H+ + 5-Hydroxy-L-tryptophan ⇌ CO2 + Serotonin in the cytosol_0. 5-Hydroxy-L-tryptophan decarboxy-lyase (EC 4.1.1.28), encoded by kb|g.24499.CDS.1393.